Lactobacillus oligofermentans DSM 15707 = LMG 22743 (Tjmoutinho/Lactobacillus): Ubiquinone and other terpenoid-quinone biosynthesis
Organism: Paucilactobacillus oligofermentans DSM 15707 = LMG 22743
7 reactions and 2 genes.
The model file names no subsystems; reactions are grouped by the subsystem or pathway that their identifiers have in BiGG, VMH, KEGG or MetaCyc, so a group may be only a fragment of its pathway.

1. L-Tyrosine:2-oxoglutarate aminotransferase, EC 2.6.1.1, 2.6.1.5, 2.6.1.57
   2-Oxoglutarate + L-Tyrosine ⇌ L-Glutamate + p-hydroxyphenylpyruvate  (cytosol)
   Genes: 1423778_._4_._peg_._925 or 1423778_._4_._peg_._936

2. S-adenosyl-L-methionine:3-(all-trans-octaprenyl)benzene-1,2-diol 2-O-methyltransferase, EC 2.1.1.222
   S-Adenosyl-L-methionine + 2-Octaprenyl-6-hydroxyphenol → S-Adenosyl-homocysteine + H+ + 2-Octaprenyl-6-methoxyphenol  (cytosol)

3. all-trans-octaprenyl-diphosphate:4-hydroxybenzoate 3-octaprenyltransferase, EC 2.5.1.-, 2.5.1.39
   4-Hydroxybenzoate + Farnesylfarnesylgeraniol → PPi + H+ + 3-Octaprenyl-4-hydroxybenzoate  (cytosol)

4. 3-octaprenyl-4-hydroxybenzoate carboxy-lyase, EC 4.1.1.-
   H+ + 3-Octaprenyl-4-hydroxybenzoate → CO2 + 2-Octaprenylphenol  (cytosol)

5. rxn03397_c, EC 2.1.1.201
   S-Adenosyl-L-methionine + 2-Octaprenyl-6-methoxy-1,4-benzoquinone → S-Adenosyl-homocysteine + H+ + 2-Octaprenyl-3-methyl-6-methoxy-1,4-benzoquinone  (cytosol)

6. 2-Octaprenyl-3-methyl-6-methoxy-1,4-benzoquinone ,NADPH2:oxygen oxidoreductase, EC 1.14.13.-
   NADPH + O2 + H+ + 2-Octaprenyl-3-methyl-6-methoxy-1,4-benzoquinone → H2O + NADP + 2-Octaprenyl-3-methyl-5-hydroxy-6-methoxy-1,4-benzoquinone  (cytosol)

7. 3-demethylubiquinone-9 3-o-methyltransferase, EC 2.1.1.64
   S-Adenosyl-L-methionine + 2-Octaprenyl-3-methyl-5-hydroxy-6-methoxy-1,4-benzoquinone → S-Adenosyl-homocysteine + H+ + Ubiquinone-8  (cytosol)